CAKI_1_Zielinski_2017_core (PhysiCelldFBA/dfba_sbml_models): Fatty acid elongation
Organism: Homo sapiens
4 reactions and 2 genes.
The model file names no subsystems; reactions are grouped by the subsystem or pathway that their identifiers have in BiGG, VMH, KEGG or MetaCyc, so a group may be only a fragment of its pathway.

reaction | equation | compartment | EC | gene rule | PMID
palmitoyl-CoA desaturase (n-C16:0CoA -> n-C16:1CoA) | H+ + Nicotinamide adenine dinucleotide - reduced + O2 + Palmitoyl-CoA (n-C16:0CoA) -> 2 H2O + Hexadecenoyl-CoA (n-C16:1CoA) + Nicotinamide adenine dinucleotide | cytosol | - | SCD | -
fatty-acyl-CoA synthase (n-C18:0CoA) | 3 H+ + Malonyl-CoA + 2 Nicotinamide adenine dinucleotide phosphate - reduced + Palmitoyl-CoA (n-C16:0CoA) -> CO2 + Coenzyme A + H2O + 2 Nicotinamide adenine dinucleotide phosphate + Stearoyl-CoA (n-C18:0CoA) | cytosol | 2.3.1.86 | FASN | -
stearoyl-CoA desaturase (n-C18:0CoA -> n-C18:1CoA) | H+ + Nicotinamide adenine dinucleotide - reduced + O2 + Stearoyl-CoA (n-C18:0CoA) -> 2 H2O + Nicotinamide adenine dinucleotide + Octadecenoyl-CoA (n-C18:1CoA) | cytosol | - | SCD | -
b-ketoacyl synthetase (palmitate, n-C16:0) | Acetyl-CoA + 20 H+ + 7 Malonyl-CoA + 14 Nicotinamide adenine dinucleotide phosphate - reduced -> 7 CO2 + 8 Coenzyme A + 6 H2O + Hexadecanoate (n-C16:0) + 14 Nicotinamide adenine dinucleotide phosphate | cytosol | 2.3.1.41, 2.3.1.85 | FASN | -